Pseudomonas_E_iridis_S13_bc10_testmultiplegenomes (TheMEMOLab/SalmonMicrobialGenomeAtlas_SMGA): genome-scale metabolic model of an organism or community that the file does not name
File Pseudomonas_E_iridis_S13_bc10_testmultiplegenomes.mat in the GitHub repository TheMEMOLab/SalmonMicrobialGenomeAtlas_SMGA.
Created by DEMETER, Molecular Systems Physiology group

The model has 1408 reactions, 1242 metabolites and 1221 genes. Metabolites by compartment: cytosol 1114, extracellular space 128.

Subsystems (reactions, genes):
- Glycerophospholipid metabolism: 151, 28
- Transport, extracellular: 149, 213
- Exchange/demand reaction: 135, 112
- Fatty acid synthesis: 102, 38
- Nucleotide interconversion: 66, 47
- Cell wall biosynthesis: 42, 33
- Arginine and proline metabolism: 38, 49
- Valine, leucine, and isoleucine metabolism: 34, 32
- Lipopolysaccharide biosynthesis: 30, 20
- Methionine and cysteine metabolism: 28, 44
- Glycolysis/gluconeogenesis: 28, 33
- Vitamin B12 metabolism: 27, 21
- Glycine, serine, alanine, and threonine metabolism: 26, 50
- Reactions with no subsystem: 25, 56
- Fatty acid oxidation: 23, 17
- Pentose phosphate pathway: 23, 24
- Folate metabolism: 22, 29
- NAD metabolism: 21, 22
- Citric acid cycle: 20, 20
- Ubiquinone and other terpenoid-quinone biosynthesis: 19, 7
- Peptide metabolism: 18, 4
- Pyruvate metabolism: 17, 25
- Histidine metabolism: 17, 24
- Pyrimidine catabolism: 16, 12
- Glyoxylate and dicarboxylate metabolism: 16, 23
- Phenylalanine metabolism: 15, 31
- Purine synthesis: 14, 12
- Lysine metabolism: 14, 14
- Vitamin B6 metabolism: 13, 9
- Terpenoid backbone biosynthesis: 13, 8
- CoA synthesis: 12, 10
- Starch and sucrose metabolism: 12, 7
- Vitamin B2 metabolism: 12, 15
- Glutamate metabolism: 10, 28
- Tryptophan metabolism: 10, 17
- Aminosugar metabolism: 10, 13
- Alanine and aspartate metabolism: 10, 24
- Fructose and mannose metabolism: 10, 13
- Heme synthesis: 10, 12
- Purine catabolism: 9, 16
- Thiamine metabolism: 9, 5
- Tyrosine metabolism: 8, 19
- Glutathione metabolism: 8, 12
- Pyrimidine synthesis: 8, 10
- Benzoate degradation: 7, 14
- Butanoate metabolism: 7, 20
- Propanoate metabolism: 7, 14
- Ascorbate and aldarate metabolism: 7, 6
- Urea cycle: 7, 25
- Sulfur metabolism: 7, 12
- Pentose and glucuronate interconversions: 6, 8
- Biotin metabolism: 6, 6
- Galactose metabolism: 6, 10
- Beta-alanine metabolism: 4, 6
- Nucleotide salvage pathway: 4, 4
- Unassigned: 4, 5
- Methane metabolism: 3, 2
- Nitrogen metabolism: 3, 2
- Cholesterol metabolism: 3, 2
- Others: 3, 6
- Inositol phosphate metabolism: 3, 1
- ROS detoxification: 3, 8
- Aminobenzoate degradation: 2, 5
- Nucleotide sugar metabolism: 2, 3
- Tetrahydrobiopterin metabolism: 2, 5
- Oxidative phosphorylation: 2, 2
- Selenoamino acid metabolism: 2, 2
- Phosphonate and phosphinate metabolism: 1, 1
- Caprolactam degradation: 1, 2
- Miscellaneous: 1, 3
- Geraniol degradation: 1, 1
- Biosynthesis of siderophore group nonribosomal peptides: 1, 7
- Aminophosphonate metabolism: 1, 1
- Lipoate metabolism: 1, 1
- CoA catabolism: 1, 1